Ralstonia solanacearum GMI1000 iRP1476 (SysBioInra/RBApy): Quorum sensing
Organism: Ralstonia pseudosolanacearum GMI1000
7 reactions and 4 genes.

1. C10 homoserine lactone acylase, EC 3.5.1.97
   N decanoyl L homoserine lactone + H2O → Decanoate n C10 0 + homoserine_lactone  (periplasm)
   Genes: RSc2547

2. N hexanoyl L homoserine lactone synthase, EC 2.3.1.184
   S Adenosyl L methionine + Hexanoyl ACP n C6 0ACP → N hexanoyl L homoserine lactone + 5_Methylthioadenosine + proton H + acyl carrier protein  (cytoplasm)
   Genes: (RSc3286) or (RSp0779)

3. N octanoyl L homoserine lactone synthase, EC 2.3.1.184
   Octanoyl ACP n C8 0ACP + S Adenosyl L methionine → N octanoyl L homoserine lactone + proton H + acyl carrier protein + 5_Methylthioadenosine  (cytoplasm)
   Genes: (RSc3286) or (RSp0779)

4. C7 homoserine lactone acylase, EC 3.5.1.97
   N heptanoyl L homoserine lactone + H2O → heptanoate + homoserine_lactone  (periplasm)
   Genes: RSc2547

5. C8 homoserine lactone acylase, EC 3.5.1.97
   N octanoyl L homoserine lactone + H2O → octanoate n C8 0 + homoserine_lactone  (periplasm)
   Genes: RSc2547

6. 3 hydroxypalmitic acid methyl ester synthase hypothetical reaction
   R 3 hydroxypalmitoyl acyl carrier protein + H2O + S Adenosyl L methionine → S Adenosyl L homocysteine + proton H + acyl carrier protein + 3 hydroxypalmitic acid methyl ester  (cytoplasm)
   Genes: RSc2735

7. 3 oxo C8 homoserine lactone acylase, EC 3.5.1.97
   H2O + N 3 Oxooctanoyl homoserine lactone → homoserine_lactone + 3_oxooctanoate  (periplasm)
   Genes: RSc2547

Genes: RSc2547, RSc3286, RSp0779, RSc2735